Glycerolipid metabolism in an organism or community that the file does not name
Subsystem of SRR9220656.asm1 (Gibbons-Lab/2021_microbiome_course_data), a genome-scale metabolic model of an organism or community that the file does not name. It holds 3 reactions and 11 genes.
The model file names no subsystems; reactions are grouped by the subsystem or pathway that their identifiers have in BiGG, VMH, KEGG or MetaCyc, so a group may be only a fragment of its pathway.

1. Alcohol dehydrogenase  glycerol  NADP (ALCD19y), EC 1.1.1.2, 1.1.1.21, 1.1.1.372, 1.1.1.72
   D-Glyceraldehyde + H+ + NADPH <-> Glycerol + NADP+  (cytosol)
   Genes: k141_142_159 or k141_198_7 or k141_199_161 or k141_199_74 or k141_21_20 or k141_44_45

2. Dihydroxyacetone kinase (DHAK), EC 2.7.1.29
   ATP + Dihydroxyacetone -> ADP + Dihydroxyacetone phosphate + H+  (cytosol)
   Genes: k141_0_178 or k141_2_37

3. D-Glyceraldehyde dehydrogenase (GLYALDDr), EC 1.2.1.3
   D-Glyceraldehyde + H2O + NAD+ -> (R)-Glycerate + 2 H+ + NADH  (cytosol)
   Genes: k141_142_135 or k141_199_178 or k141_44_44